iMK_draft06 (jdtibochab/sensitivityAnalysis): Pentose phosphate pathway
Organism: an organism or community that the file does not name
16 reactions and 27 genes.
The model file names no subsystems; reactions are grouped by the subsystem or pathway that their identifiers have in BiGG, VMH, KEGG or MetaCyc, so a group may be only a fragment of its pathway.

1. Glucose 6-phosphate dehydrogenase, EC 1.1.1.363, 1.1.1.49
   D-Glucose 6-phosphate + NADP+ → 6-phospho-D-glucono-1,5-lactone + H+ + NADPH  (cytosol)
   Genes: CylT006443-RA or CylT018699-RA or CylT025917-RA or CylT028373-RA
   Note: Reaction included by getModelFromHomology

2. 6-phosphogluconolactonase, EC 3.1.1.31
   6-phospho-D-glucono-1,5-lactone + H2O → 6-Phospho-D-gluconate + H+  (cytosol)
   Genes: CylT019191-RA
   Note: Reaction included by getModelFromHomology

3. Phosphogluconate dehydrogenase, EC 1.1.1.351, 1.1.1.44
   6-Phospho-D-gluconate + NADP+ → CO2 + D-Ribulose 5-phosphate + NADPH  (cytosol)
   Genes: CylT003427-RA or CylT011001-RA
   Note: Reaction included by getModelFromHomology

4. Ribulose 5-phosphate 3-epimerase, EC 5.1.3.1
   D-Ribulose 5-phosphate ⇌ D-Xylulose 5-phosphate  (cytosol)
   Genes: CylT013405-RA
   Note: Reaction included by getModelFromHomology

5. Transketolase, EC 2.2.1.1
   Alpha-D-Ribose 5-phosphate + D-Xylulose 5-phosphate ⇌ Glyceraldehyde 3-phosphate + Sedoheptulose 7-phosphate  (cytosol)
   Genes: CylT005400-RA or CylT007064-RA or CylT007644-RA or CylT010909-RA or CylT013191-RA or CylT028432-RA
   Note: Reaction included by getModelFromHomology

6. Transaldolase, EC 2.2.1.2
   D-Erythrose 4-phosphate + D-Fructose 6-phosphate ⇌ Glyceraldehyde 3-phosphate + Sedoheptulose 7-phosphate  (cytosol)
   Genes: CylT012269-RA or CylT013928-RA or CylT026814-RA
   Note: Reaction included by getModelFromHomology

7. Transketolase, EC 2.2.1.1
   D-Erythrose 4-phosphate + D-Xylulose 5-phosphate ⇌ D-Fructose 6-phosphate + Glyceraldehyde 3-phosphate  (cytosol)
   Genes: CylT005400-RA or CylT007064-RA or CylT007644-RA or CylT010909-RA or CylT013191-RA or CylT028432-RA
   Note: Reaction included by getModelFromHomology

8. Transaldolase, EC 2.2.1.2
   D-Erythrose 4-phosphate + D-Fructose 6-phosphate ⇌ Glyceraldehyde 3-phosphate + Sedoheptulose 7-phosphate  (chloroplast)
   Genes: CylT012269-RA or CylT013928-RA or CylT015488-RA or CylT026814-RA
   Note: Reaction included by getModelFromHomology

9. Phosphopentomutase, EC 5.4.2.-, 5.4.2.2, 5.4.2.7
   Alpha-D-Ribose 1-phosphate ⇌ Alpha-D-Ribose 5-phosphate  (cytosol)
   Genes: CylT008068-RA
   Note: Reaction included by getModelFromHomology

10. Phosphoribosylpyrophosphate synthetase, EC 2.7.6.1
   ATP C10H12N5O13P3 + Alpha-D-Ribose 5-phosphate → 5-Phospho-alpha-D-ribose 1-diphosphate + AMP C10H12N5O7P + H+  (cytosol)
   Genes: CylT010251-RA
   Note: Reaction included by getModelFromHomology

11. Phosphoribosylpyrophosphate synthetase, EC 2.7.6.1
   ATP C10H12N5O13P3 + Alpha-D-Ribose 5-phosphate → 5-Phospho-alpha-D-ribose 1-diphosphate + AMP C10H12N5O7P + H+  (cytosol)
   Genes: CylT004406-RA or CylT005062-RA or CylT007304-RA or CylT010251-RA or CylT018220-RA or CylT029402-RA

12. Deoxyribokinase, EC 2.7.1.15
   ATP C10H12N5O13P3 + Deoxyribose → ADP C10H12N5O10P2 + H+ + 2-Deoxy-D-ribose 5-phosphate  (cytosol)
   Genes: CylT019378-RA

13. 6-phosphogluconolactonase, EC 3.1.1.31
   H2O + 6-phospho-D-glucono-1,5-lactone → 6-Phospho-D-gluconate + H+  (chloroplast)
   Genes: CylT027833-RA

14. 6-phosphogluconate dehydrogenase, EC 1.1.1.351, 1.1.1.44
   6-Phospho-D-gluconate + NADP+ → CO2 + D-Ribulose 5-phosphate + NADPH  (chloroplast)
   Genes: CylT003427-RA or CylT011001-RA
   Note: Reaction included by getModelFromHomology

15. Ribokinase, EC 2.7.1.15
   ATP C10H12N5O13P3 + D-Ribose → ADP C10H12N5O10P2 + Alpha-D-Ribose 5-phosphate + H+  (cytosol)
   Genes: CylT019378-RA

16. Ribose-phosphate diphosphokinase, chloroplast, EC 2.7.6.1
   ATP C10H12N5O13P3 + Alpha-D-Ribose 5-phosphate ⇌ AMP C10H12N5O7P + H+ + 5-Phospho-alpha-D-ribose 1-diphosphate  (chloroplast)
   Genes: CylT004406-RA or CylT005062-RA or CylT007304-RA or CylT010251-RA or CylT018220-RA or CylT029402-RA

Genes: CylT006443-RA, CylT018699-RA, CylT025917-RA, CylT028373-RA, CylT003427-RA, CylT011001-RA, CylT012269-RA, CylT013928-RA, CylT015488-RA, CylT026814-RA, CylT008068-RA, CylT013405-RA, CylT005400-RA, CylT007064-RA, CylT007644-RA, CylT010909-RA, CylT013191-RA, CylT028432-RA, CylT019191-RA, CylT010251-RA, CylT019378-RA, CylT027833-RA, CylT004406-RA, CylT005062-RA, CylT007304-RA, CylT018220-RA, CylT029402-RA